# Phenylalanine metabolism - Bacillus subtilis subsp. subtilis BSP1
KEGG pathway bsl00360
Organism: Bacillus subtilis subsp. subtilis BSP1 (Prokaryotes > Bacteria > Bacilli > Bacillus)
Projected from a reference pathway through KEGG orthologs, so not all of it need apply to this organism.
Class: Metabolism > Amino acid metabolism

Reactions:
  (3S)-3-Hydroxyadipyl-CoA => 3-Oxoadipyl-CoA. (3S)-3-Hydroxyadipyl-CoA + NAD+ <=> 3-Oxoadipyl-CoA + NADH + H+ (R06941, EC 1.1.1.157). Catalysed by 3-hydroxybutyryl-CoA dehydrogenase: A7A1_3626.
  Phenylpyruvate <=> L-Phenylalanine. L-Phenylalanine + 2-Oxoglutarate <=> Phenylpyruvate + L-Glutamate (R00694, EC 2.6.1.1, 2.6.1.9). Catalysed by aspartate aminotransferase: A7A1_2926; histidinol-phosphate aminotransferase: A7A1_2951; aspartate aminotransferase: A7A1_3770.
  D-Phenylalanine <=> Phenylpyruvate. D-Phenylalanine + 2-Oxoglutarate <=> Phenylpyruvate + D-Glutamate (R01582, EC 2.6.1.21). Catalysed by D-alanine transaminase: A7A1_3760.
  L-Phenylalanine => Phenylpyruvate. L-Phenylalanine + H2O + Oxygen <=> Phenylpyruvate + Ammonia + Hydrogen peroxide (R00689, EC 1.4.3.2). Catalysed by L-amino-acid oxidase: A7A1_2773.
